# Metabolic pathways - Legionella pneumophila Corby (part 5 of 6)
KEGG pathway lpc01100
Organism: Legionella pneumophila Corby (Prokaryotes > Bacteria > other Gammaproteobacteria > Legionella)
Projected from a reference pathway through KEGG orthologs, so not all of it need apply to this organism.

Further reactions
- L-erythro-4-Hydroxyglutamate <=> L-4-Hydroxyglutamate semialdehyde. L-erythro-4-Hydroxyglutamate + NADH + H+ <=> L-4-Hydroxyglutamate semialdehyde + NAD+ + H2O (R05051, EC 1.2.1.88). Catalysed by RHH-type transcriptional regulator, proline utilization regulon repressor / proline dehydrogenase / delta 1-pyrroline-5-carboxylate dehydrogenase: putA.
- (4R)-4-Hydroxy-2-oxoglutarate <=> L-erythro-4-Hydroxyglutamate. D-Aspartate + (4R)-4-Hydroxy-2-oxoglutarate <=> Oxaloacetate + L-erythro-4-Hydroxyglutamate (R05053, EC 2.6.1.21). Catalysed by D-alanine transaminase: ala (LPC_0929).
- Glycine <=> L-2-Amino-3-oxobutanoic acid. Acetyl-CoA + Glycine <=> CoA + L-2-Amino-3-oxobutanoic acid (R00371, EC 2.3.1.29). Catalysed by glycine C-acetyltransferase: kbl (LPC_2593).
- L-Threonine <=> L-2-Amino-3-oxobutanoic acid. L-Threonine + NAD+ <=> L-2-Amino-3-oxobutanoic acid + NADH + H+ (R01465, EC 1.1.1.103). Catalysed by threonine 3-dehydrogenase: tdh (LPC_2592).
- Acetate <=> Acetyl adenylate. ATP + Acetate <=> Diphosphate + Acetyl adenylate (R00316, EC 6.2.1.1). Catalysed by acetyl-CoA synthetase: acsB.
- Acetyl adenylate <=> Acetyl-CoA. Acetyl adenylate + CoA <=> AMP + Acetyl-CoA (R00236, EC 6.2.1.1). Catalysed by acetyl-CoA synthetase: acsB.
- Acetyl phosphate <=> Acetate. Acetyl phosphate + H2O <=> Acetate + Orthophosphate (R00317, EC 3.6.1.7). Catalysed by acylphosphatase: acyP (LPC_1334).
- Pyruvate <=> L-Cysteine. L-Cysteine + H2O <=> Hydrogen sulfide + Pyruvate + Ammonia (R00782, EC 4.4.1.13). Catalysed by cysteine-S-conjugate beta-lyase: metC.
- L-Cystine <=> Thiocysteine. L-Cystine + H2O <=> Pyruvate + Ammonia + Thiocysteine (R02408, EC 4.4.1.13). Catalysed by cysteine-S-conjugate beta-lyase: metC.
- L-Cysteate <=> 3-Sulfopyruvate. L-Cysteate + 2-Oxoglutarate <=> 3-Sulfopyruvate + L-Glutamate (R02433, EC 2.6.1.1). Catalysed by aspartate aminotransferase: aatA, aspB.
- Pyruvate <=> D-Alanine. D-Alanine + 2-Oxoglutarate <=> Pyruvate + D-Glutamate (R01148, EC 2.6.1.21). Catalysed by D-alanine transaminase: ala.
- D-Alanine <=> D-Alanyl-D-alanine. ATP + 2 D-Alanine <=> ADP + Orthophosphate + D-Alanyl-D-alanine (R01150, EC 6.3.2.4). Catalysed by D-alanine-D-alanine ligase: ddlA (LPC_0529).
- Pyruvate <=> D-Alanine. D-Amino acid + Pyruvate <=> 2-Oxo acid + D-Alanine (R01344, EC 2.6.1.21). Catalysed by D-alanine transaminase: ala.
- 3-Sulfinylpyruvate <=> 3-Sulfino-L-alanine. 3-Sulfino-L-alanine + 2-Oxoglutarate <=> 3-Sulfinylpyruvate + L-Glutamate (R02619, EC 2.6.1.1). Catalysed by aspartate aminotransferase: aatA, aspB.
- L-Cysteine + [Enzyme]-cysteine <=> [Enzyme]-S-sulfanylcysteine. [Enzyme]-cysteine + L-Cysteine <=> [Enzyme]-S-sulfanylcysteine + L-Alanine (R07460, EC 2.8.1.7). Catalysed by cysteine desulfurase: iscS (LPC_1186).
- Mercaptopyruvate <=> L-Cysteine. L-Cysteine + 2-Oxoglutarate <=> Mercaptopyruvate + Glutamate (R00896, EC 2.6.1.1). Catalysed by aspartate aminotransferase: aatA, aspB.
- Phosphoenolpyruvate <=> Pyruvate. Nucleoside triphosphate + Pyruvate <=> NDP + Phosphoenolpyruvate (R02320, EC 2.7.1.40). Catalysed by pyruvate kinase: pykA.
- Oxaloacetate <=> L-Aspartate. L-Aspartate + H2O + Oxygen <=> Oxaloacetate + Ammonia + Hydrogen peroxide (R00357, EC 1.4.3.16). Catalysed by L-aspartate oxidase: nadB.
- 2-Oxoglutarate <=> Succinyl-CoA. 2-Oxoglutarate + CoA + NAD+ <=> Succinyl-CoA + CO2 + NADH + H+ (R08549, EC 1.2.1.105). Catalysed by 2-oxoglutarate dehydrogenase E1 component: sucA; dihydrolipoyl dehydrogenase: lpdA; 2-oxoglutarate dehydrogenase E2 component (dihydrolipoamide succinyltransferase): sucB.
- D-Glutamate <=> D-Glutamine. D-Glutamine + H2O <=> D-Glutamate + Ammonia (R01579, EC 3.5.1.2). Catalysed by glutaminase: LPC_0319; phosphoribosylformylglycinamidine synthase subunit PurQ / glutaminase: purQ.
- 2-Methylprop-2-enoyl-CoA <=> (S)-3-Hydroxyisobutyryl-CoA. 2-Methylprop-2-enoyl-CoA + H2O <=> (S)-3-Hydroxyisobutyryl-CoA (R04224, EC 4.2.1.17). Catalysed by 3-hydroxyacyl-CoA dehydrogenase / enoyl-CoA hydratase / 3-hydroxybutyryl-CoA epimerase: yfcX.
- (S)-3-Hydroxyisobutyrate <=> (S)-Methylmalonate semialdehyde. (S)-3-Hydroxyisobutyrate + NAD+ <=> (S)-Methylmalonate semialdehyde + NADH + H+ (R05066, EC 1.1.1.31). Catalysed by 3-hydroxyisobutyrate dehydrogenase: LPC_0148.
- (S)-Methylmalonate semialdehyde <=> Propanoyl-CoA. (S)-Methylmalonate semialdehyde + CoA + NAD+ <=> Propanoyl-CoA + CO2 + NADH + H+ (R00935, EC 1.2.1.27). Catalysed by malonate-semialdehyde dehydrogenase (acetylating) / methylmalonate-semialdehyde dehydrogenase: mmsA.
- (S)-Methylmalonate semialdehyde <=> L-3-Aminoisobutanoate. L-3-Aminoisobutanoate + 2-Oxoglutarate <=> (S)-Methylmalonate semialdehyde + L-Glutamate (R04188, EC 2.6.1.22). Catalysed by 4-aminobutyrate aminotransferase / (S)-3-amino-2-methylpropionate transaminase / 5-aminovalerate transaminase: gabT.
- 2-Methylpropanoyl-CoA <=> [Dihydrolipoyllysine-residue (2-methylpropanoyl)transferase] S-(2-methylpropanoyl)dihydrolipoyllysine. 2-Methylpropanoyl-CoA + Enzyme N6-(dihydrolipoyl)lysine <=> CoA + [Dihydrolipoyllysine-residue (2-methylpropanoyl)transferase] S-(2-methylpropanoyl)dihydrolipoyllysine (R02662, EC 2.3.1.168). Catalysed by 2-oxoisovalerate dehydrogenase E2 component (dihydrolipoyl transacylase): odp2.
- Phenylpyruvate <=> 2-Hydroxyphenylacetate. Phenylpyruvate + Oxygen <=> 2-Hydroxyphenylacetate + CO2 (R01372, EC 1.13.11.27). Catalysed by 4-hydroxyphenylpyruvate dioxygenase: hpd.
- D-Phenylalanine <=> Phenylpyruvate. D-Phenylalanine + 2-Oxoglutarate <=> Phenylpyruvate + D-Glutamate (R01582, EC 2.6.1.21). Catalysed by D-alanine transaminase: ala.
- 2-Phenylacetamide <=> Phenylacetic acid. 2-Phenylacetamide + H2O <=> Phenylacetic acid + Ammonia (R02540, EC 3.5.1.4). Catalysed by amidase: LPC_1824, amiC (LPC_3137).
- L-Phenylalanine <=> 2-Phenylacetamide. L-Phenylalanine + Oxygen <=> 2-Phenylacetamide + CO2 (R00698, EC 1.11.1.21). Catalysed by catalase-peroxidase: katG (LPC_0271), katB (LPC_2090).
- L-Phenylalanine <=> L-Tyrosine. Tetrahydrobiopterin + L-Phenylalanine + Oxygen <=> Dihydrobiopterin + L-Tyrosine + H2O (R01795, EC 1.14.16.1). Catalysed by phenylalanine-4-hydroxylase: phhA (LPC_0492).
- 4-Coumaryl alcohol <=> p-Hydroxyphenyl lignin (R04007, EC 1.11.1.21). Catalysed by catalase-peroxidase: katG, katB.
- Coniferyl alcohol <=> Guaiacyl lignin (R02596, EC 1.11.1.21). Catalysed by catalase-peroxidase: katG, katB.
- Sinapyl alcohol <=> Syringyl lignin (R03919, EC 1.11.1.21). Catalysed by catalase-peroxidase: katG, katB.
- Itaconate <=> Itaconyl-CoA. ATP + Itaconate + CoA <=> ADP + Orthophosphate + Itaconyl-CoA (R02404, EC 6.2.1.5). Catalysed by succinyl-CoA synthetase alpha subunit: sucD; succinyl-CoA synthetase beta subunit: sucC.
- 2-Deoxy-5-keto-D-gluconic acid 6-phosphate <=> 2-Deoxy-5-keto-D-gluconic acid. 2-Deoxy-5-keto-D-gluconic acid + ATP <=> 2-Deoxy-5-keto-D-gluconic acid 6-phosphate + ADP (R05661, EC 2.7.1.92). Catalysed by 5-dehydro-2-deoxygluconokinase: iolCB (LPC_1081).
- D-Fructose 6-phosphate <=> D-Fructose 1,6-bisphosphate. Diphosphate + D-Fructose 6-phosphate <=> Orthophosphate + D-Fructose 1,6-bisphosphate (R00764, EC 2.7.1.90). Catalysed by ATP-dependent phosphofructokinase / diphosphate-dependent phosphofructokinase: pfp.
- GTP <=> Guanosine 3'-diphosphate 5'-triphosphate. ATP + GTP <=> AMP + Guanosine 3'-diphosphate 5'-triphosphate (R00429, EC 2.7.6.5). Catalysed by GTP pyrophosphokinase: relA (LPC_0872); GTP diphosphokinase / guanosine-3',5'-bis(diphosphate) 3'-diphosphatase: spoT (LPC_1492).
- Guanosine 3',5'-bis(diphosphate) <=> GDP. Guanosine 3',5'-bis(diphosphate) + H2O <=> GDP + Diphosphate (R00336, EC 3.1.7.2). Catalysed by GTP diphosphokinase / guanosine-3',5'-bis(diphosphate) 3'-diphosphatase: spoT.
- GDP <=> GTP. GTP + Pyruvate <=> GDP + Phosphoenolpyruvate (R00430, EC 2.7.1.40). Catalysed by pyruvate kinase: pykA.
- GTP <=> 3',5'-Cyclic GMP. GTP <=> 3',5'-Cyclic GMP + Diphosphate (R00434, EC 4.6.1.1). Catalysed by adenylate cyclase: ladC (LPC_0592), cyaA (LPC_0737), cyaA (LPC_0906), LPC_1180, LPC_2619.
- 3',5'-Cyclic GMP <=> GMP. 3',5'-Cyclic GMP + H2O <=> GMP (R01234, EC 3.1.4.17). Catalysed by 3',5'-cyclic-nucleotide phosphodiesterase: LPC_1418.
- Guanine <=> GMP. GMP + Diphosphate <=> Guanine + 5-Phospho-alpha-D-ribose 1-diphosphate (R01229, EC 2.4.2.8). Catalysed by hypoxanthine phosphoribosyltransferase: ppt (LPC_0938).
- Xanthine <=> Xanthosine 5'-phosphate. Xanthosine 5'-phosphate + Diphosphate <=> Xanthine + 5-Phospho-alpha-D-ribose 1-diphosphate (R02142, EC 2.4.2.8). Catalysed by hypoxanthine phosphoribosyltransferase: ppt.
- Xanthosine 5'-phosphate <=> Xanthosine. Xanthosine 5'-phosphate + H2O <=> Xanthosine + Orthophosphate (R02719, EC 3.1.3.5). Catalysed by 5'-nucleotidase: LPC_0460; 5'/3'-nucleotidase: surE.
- Xanthosine <=> Xanthine. Xanthosine + Orthophosphate <=> Xanthine + alpha-D-Ribose 1-phosphate (R02297, EC 2.4.2.1). Catalysed by purine-nucleoside phosphorylase: xapA.
- dGTP <=> dGMP. dGTP + H2O <=> dGMP + Diphosphate (R01855, EC 3.6.1.-). Catalysed by XTP/dITP diphosphohydrolase: hamA (LPC_1994).
- dGTP <=> Deoxyguanosine. dGTP + H2O <=> Deoxyguanosine + Triphosphate (R01856, EC 3.1.5.1). Catalysed by dGTPase: LPC_1322.
- Deoxyguanosine <=> dGMP. dGMP + H2O <=> Deoxyguanosine + Orthophosphate (R01968, EC 3.1.3.5). Catalysed by 5'-nucleotidase: LPC_0460; 5'/3'-nucleotidase: surE.
- Deoxyguanosine <=> Guanine. Deoxyguanosine + Orthophosphate <=> Guanine + 2-Deoxy-D-ribose 1-phosphate (R01969, EC 2.4.2.1). Catalysed by purine-nucleoside phosphorylase: xapA.
- Dihydrofolate <=> Folate. Dihydrofolate + NAD+ <=> Folate + NADH + H+ (R02235, EC 1.5.1.3). Catalysed by dihydrofolate reductase: folA.
- Folate <=> Tetrahydrofolate. Tetrahydrofolate + 2 NAD+ <=> Folate + 2 NADH + 2 H+ (R00937, EC 1.5.1.3). Catalysed by dihydrofolate reductase: folA.
- Folinic acid <=> 5,10-Methenyltetrahydrofolate. ATP + Folinic acid + H+ <=> ADP + Orthophosphate + 5,10-Methenyltetrahydrofolate (R02301, EC 6.3.3.2). Catalysed by 5-formyltetrahydrofolate cyclo-ligase: fthC (LPC_2709).
- Tetrahydrofolate <=> 10-Formyltetrahydrofolate. L-Methionyl-tRNA + 10-Formyltetrahydrofolate <=> Tetrahydrofolate + N-Formylmethionyl-tRNA (R03940, EC 2.1.2.9). Catalysed by methionyl-tRNA formyltransferase: fmt (LPC_0548).
- Tetrahydrofolate <=> 5,10-Methenyltetrahydrofolate. 5'-Phosphoribosylglycinamide + 5,10-Methenyltetrahydrofolate + H2O <=> 5'-Phosphoribosyl-N-formylglycinamide + Tetrahydrofolate (R04326, EC 2.1.2.2). Catalysed by phosphoribosylglycinamide formyltransferase 1: purN.
- Folate <=> Tetrahydrofolate. Tetrahydrofolate + 2 NADP+ <=> Folate + 2 NADPH + 2 H+ (R00940, EC 1.5.1.3). Catalysed by dihydrofolate reductase: folA.
- Dihydrofolate <=> Folate. Dihydrofolate + NADP+ <=> Folate + NADPH + H+ (R02236, EC 1.5.1.3). Catalysed by dihydrofolate reductase: folA.
- P1,P4-Bis(5'-adenosyl)tetraphosphate <=> ADP. P1,P4-Bis(5'-adenosyl)tetraphosphate + H2O <=> 2 ADP (R00125, EC 3.6.1.41). Catalysed by bis(5'-nucleosyl)-tetraphosphatase (symmetrical): apaH (LPC_3231).
- Adenosine <=> Adenine. Adenosine + Orthophosphate <=> Adenine + alpha-D-Ribose 1-phosphate (R01561, EC 2.4.2.1). Catalysed by purine-nucleoside phosphorylase: xapA; purine-nucleoside/S-methyl-5'-thioadenosine phosphorylase / adenosine deaminase: LPC_0748.
- ATP <=> 3',5'-Cyclic AMP. ATP <=> 3',5'-Cyclic AMP + Diphosphate (R00089, EC 4.6.1.1). Catalysed by adenylate cyclase: ladC, cyaA, LPC_1180, LPC_2619.
- 3',5'-Cyclic AMP <=> AMP. 3',5'-Cyclic AMP + H2O <=> AMP (R00191, EC 3.1.4.17). Catalysed by 3',5'-cyclic-nucleotide phosphodiesterase: LPC_1418.
- dATP <=> dADP. dATP + Pyruvate <=> dADP + Phosphoenolpyruvate (R01138, EC 2.7.1.40). Catalysed by pyruvate kinase: pykA.
- dADP <=> dAMP. ATP + dAMP <=> ADP + dADP (R01547, EC 2.7.4.3). Catalysed by adenylate kinase: adk.
- dAMP <=> Deoxyadenosine. dAMP + H2O <=> Deoxyadenosine + Orthophosphate (R02088, EC 3.1.3.5). Catalysed by 5'-nucleotidase: LPC_0460; 5'/3'-nucleotidase: surE.
- Deoxyadenosine <=> Deoxyinosine. Deoxyadenosine + H2O <=> Deoxyinosine + Ammonia (R02556, EC 3.5.4.4). Catalysed by adenosine deaminase: add.
- Deoxyadenosine <=> Adenine. Deoxyadenosine + Orthophosphate <=> Adenine + 2-Deoxy-D-ribose 1-phosphate (R02557, EC 2.4.2.1). Catalysed by purine-nucleoside phosphorylase: xapA.
- Hypoxanthine <=> Deoxyinosine. Deoxyinosine + Orthophosphate <=> Hypoxanthine + 2-Deoxy-D-ribose 1-phosphate (R02748, EC 2.4.2.1). Catalysed by purine-nucleoside phosphorylase: xapA.
- IMP <=> Hypoxanthine. IMP + Diphosphate <=> Hypoxanthine + 5-Phospho-alpha-D-ribose 1-diphosphate (R01132, EC 2.4.2.8). Catalysed by hypoxanthine phosphoribosyltransferase: ppt.
- Dimethylallyl diphosphate <=> tRNA containing 6-isopentenyladenosine. Dimethylallyl diphosphate + tRNA adenine <=> Diphosphate + tRNA containing 6-isopentenyladenosine (R01122, EC 2.5.1.75). Catalysed by tRNA dimethylallyltransferase: miaA (LPC_0439).
- 3-Methyl-2-oxobutanoic acid <=> L-Valine. L-Valine + H2O + NAD+ <=> 3-Methyl-2-oxobutanoic acid + Ammonia + NADH + H+ (R01434, EC 1.4.1.9). Catalysed by leucine dehydrogenase: LPC_1745.
- 3-Methyl-2-oxobutanoic acid <=> [Dihydrolipoyllysine-residue (2-methylpropanoyl)transferase] S-(2-methylpropanoyl)dihydrolipoyllysine. 3-Methyl-2-oxobutanoic acid + Enzyme N6-(lipoyl)lysine <=> [Dihydrolipoyllysine-residue (2-methylpropanoyl)transferase] S-(2-methylpropanoyl)dihydrolipoyllysine + CO2 (R01701, EC 1.2.4.4). Catalysed by 2-oxoisovalerate dehydrogenase E1 component subunit alpha: odpA; 2-oxoisovalerate dehydrogenase E1 component subunit beta: odpB; 2-oxoisovalerate dehydrogenase E1 component: LPC_0566.
- 2-Oxobutanoate <=> 2-(alpha-Hydroxypropyl)thiamine diphosphate. 2-Oxobutanoate + Thiamin diphosphate <=> 2-(alpha-Hydroxypropyl)thiamine diphosphate + CO2 (R10996, EC 1.2.4.4). Catalysed by 2-oxoisovalerate dehydrogenase E1 component subunit alpha: odpA; 2-oxoisovalerate dehydrogenase E1 component subunit beta: odpB; 2-oxoisovalerate dehydrogenase E1 component: LPC_0566.
- 2-(alpha-Hydroxypropyl)thiamine diphosphate <=> Enzyme N6-(S-propyldihydrolipoyl)lysine. 2-(alpha-Hydroxypropyl)thiamine diphosphate + Enzyme N6-(lipoyl)lysine <=> Enzyme N6-(S-propyldihydrolipoyl)lysine + Thiamin diphosphate (R10997, EC 1.2.4.4). Catalysed by 2-oxoisovalerate dehydrogenase E1 component subunit alpha: odpA; 2-oxoisovalerate dehydrogenase E1 component subunit beta: odpB; 2-oxoisovalerate dehydrogenase E1 component: LPC_0566.
- (S)-3-Methyl-2-oxopentanoic acid <=> L-Isoleucine. L-Isoleucine + NAD+ + H2O <=> (S)-3-Methyl-2-oxopentanoic acid + Ammonia + NADH + H+ (R02196, EC 1.4.1.9). Catalysed by leucine dehydrogenase: LPC_1745.
- (S)-3-Methyl-2-oxopentanoic acid <=> [Dihydrolipoyllysine-residue (2-methylpropanoyl)transferase] S-(2-methylbutanoyl)dihydrolipoyllysine. (S)-3-Methyl-2-oxopentanoic acid + Enzyme N6-(lipoyl)lysine <=> [Dihydrolipoyllysine-residue (2-methylpropanoyl)transferase] S-(2-methylbutanoyl)dihydrolipoyllysine + CO2 (R04225, EC 1.2.4.4). Catalysed by 2-oxoisovalerate dehydrogenase E1 component subunit alpha: odpA; 2-oxoisovalerate dehydrogenase E1 component subunit beta: odpB; 2-oxoisovalerate dehydrogenase E1 component: LPC_0566.
- (S)-2-Methylbutanoyl-CoA <=> [Dihydrolipoyllysine-residue (2-methylpropanoyl)transferase] S-(2-methylbutanoyl)dihydrolipoyllysine. (S)-2-Methylbutanoyl-CoA + Enzyme N6-(dihydrolipoyl)lysine <=> CoA + [Dihydrolipoyllysine-residue (2-methylpropanoyl)transferase] S-(2-methylbutanoyl)dihydrolipoyllysine (R03174, EC 2.3.1.168). Catalysed by 2-oxoisovalerate dehydrogenase E2 component (dihydrolipoyl transacylase): odp2.
- D-Fructose 1-phosphate <=> Glycerone phosphate. D-Fructose 1-phosphate <=> Glycerone phosphate + D-Glyceraldehyde (R02568, EC 4.1.2.13). Catalysed by fructose-bisphosphate aldolase, class I: alf1.
- beta-D-Glucose <=> beta-D-Glucose 6-phosphate. ATP + beta-D-Glucose <=> ADP + beta-D-Glucose 6-phosphate (R01600, EC 2.7.1.2). Catalysed by glucokinase: glk.
- alpha-D-Glucose <=> Dextrin. Dextrin + H2O <=> D-Glucose + Dextrin (R01791, EC 3.2.1.3). Catalysed by glucoamylase: LPC_2921.
- CTP <=> CMP. CTP + H2O <=> CMP + Diphosphate (R00515, EC 3.6.1.-). Catalysed by nucleoside triphosphate pyrophosphatase: LPC_1522.
- CMP <=> Cytidine. CMP + H2O <=> Cytidine + Orthophosphate (R00511, EC 3.1.3.5). Catalysed by 5'-nucleotidase: LPC_0460; 5'/3'-nucleotidase: surE.
- Cytidine <=> Uridine. Cytidine + H2O <=> Uridine + Ammonia (R01878, EC 3.5.4.5). Catalysed by cytidine deaminase: cdd (LPC_0851).
- Uracil <=> Pseudouridine 5'-phosphate. Uracil + D-Ribose 5-phosphate <=> Pseudouridine 5'-phosphate + H2O (R01055, EC 4.2.1.70). Catalysed by pseudouridylate synthase: LPC_1382.
- CMP <=> Cytidine. ATP + Cytidine <=> ADP + CMP (R00513, EC 2.7.1.48). Catalysed by uridine kinase: udk (LPC_0630), udk (LPC_1298).
- CMP <=> Cytidine. UTP + Cytidine <=> UDP + CMP (R00516). Catalysed by uridine kinase: udk.
- CMP <=> Cytidine. GTP + Cytidine <=> GDP + CMP (R00517, EC 2.7.1.48). Catalysed by uridine kinase: udk.
- CMP <=> Cytidine. dATP + Cytidine <=> dADP + CMP (R01548). Catalysed by uridine kinase: udk.
- CMP <=> Cytidine. dGTP + Cytidine <=> dGDP + CMP (R02091). Catalysed by uridine kinase: udk.
- CMP <=> Cytidine. dCTP + Cytidine <=> dCDP + CMP (R02371). Catalysed by uridine kinase: udk.
- CMP <=> Cytidine. dUTP + Cytidine <=> dUDP + CMP (R02372). Catalysed by uridine kinase: udk.
- CDP <=> CMP. ATP + CMP <=> ADP + CDP (R00512, EC 2.7.4.25). Catalysed by CMP/dCMP kinase: cmk (LPC_0836).
- dCTP <=> dUTP. dCTP + H2O <=> dUTP + Ammonia (R02325, EC 3.5.4.13). Catalysed by dCTP deaminase: dcd (LPC_3271).
- dUDP <=> dUMP. ATP + dUMP <=> ADP + dUDP (R02098, EC 2.7.4.9). Catalysed by dTMP kinase: tmk.
- D-Lysine <=> 6-Amino-2-oxohexanoate. D-Lysine + 2-Oxo acid <=> 6-Amino-2-oxohexanoate + D-Amino acid (R02851, EC 2.6.1.21). Catalysed by D-alanine transaminase: ala.
- Cadaverine <=> 5-Aminopentanal. Cadaverine + H2O + Oxygen <=> 5-Aminopentanal + Ammonia + Hydrogen peroxide (R06740, EC 1.4.3.21). Catalysed by primary-amine oxidase: tynA (LPC_3213).
- L-Serine <=> Dehydroalanine. L-Serine <=> Dehydroalanine + H2O (R00590, EC 4.3.1.17). Catalysed by L-serine dehydratase: sdhL.
- L-Serine <=> 5,10-Methylenetetrahydromethanopterin. L-Serine + 5,6,7,8-Tetrahydromethanopterin <=> 5,10-Methylenetetrahydromethanopterin + Glycine + H2O (R09099, EC 2.1.2.1). Catalysed by glycine hydroxymethyltransferase: glyA.
- Chitin <=> N-Acetyl-D-glucosamine. Chitin + H2O <=> N-Acetyl-D-glucosamine + Chitin (R01206, EC 3.2.1.14). Catalysed by chitinase: LPC_1682.
- N-Acetyl-D-glucosamine <=> N-Acetyl-alpha-D-glucosamine 1-phosphate. N-Acetyl-D-glucosamine + ATP <=> N-Acetyl-alpha-D-glucosamine 1-phosphate + ADP (R08968, EC 2.7.1.162, 2.7.1.-). Catalysed by N-acetylmuramate 1-kinase: LPC_0375.
- Chitin <=> Chitobiose. Chitin + H2O <=> Chitobiose + Chitin (R02334, EC 3.2.1.14). Catalysed by chitinase: LPC_1682.
- Chitobiose <=> N-Acetyl-D-glucosamine. Chitobiose + H2O <=> 2 N-Acetyl-D-glucosamine (R00022, EC 3.2.1.52). Catalysed by beta-N-acetylhexosaminidase: LPC_0658, LPC_2408.
- Uroporphyrinogen I <=> Coproporphyrinogen I. Uroporphyrinogen I <=> Coproporphyrinogen I + 4 CO2 (R04972, EC 4.1.1.37). Catalysed by uroporphyrinogen decarboxylase: hemE.
- Heme <=> Heme O. Heme + H2O + trans,trans-Farnesyl diphosphate <=> Heme O + Diphosphate (R07411, EC 2.5.1.141). Catalysed by heme o synthase: LPC_2931.
- Heme O <=> Heme A. Heme O + H2O + 2 Acceptor <=> Heme A + 2 Reduced acceptor (R07412, EC 1.17.99.9). Catalysed by heme a synthase: LPC_2932.
- Heme <=> Biliverdin. Heme + 6 Reduced ferredoxin + 3 Oxygen + 6 H+ <=> Biliverdin + Fe2+ + CO + 6 Oxidized ferredoxin + 3 H2O (R11579, EC 1.14.15.20). Catalysed by heme oxygenase (biliverdin-producing, ferredoxin): LPC_0304.
- Hydroxyproline <=> L-1-Pyrroline-3-hydroxy-5-carboxylate. Hydroxyproline + NAD+ <=> L-1-Pyrroline-3-hydroxy-5-carboxylate + NADH + H+ (R03291, EC 1.5.1.2). Catalysed by pyrroline-5-carboxylate reductase: proC.
- Hydroxyproline <=> L-1-Pyrroline-3-hydroxy-5-carboxylate. Hydroxyproline + NADP+ <=> L-1-Pyrroline-3-hydroxy-5-carboxylate + NADPH + H+ (R03293, EC 1.5.1.2). Catalysed by pyrroline-5-carboxylate reductase: proC.
- alpha-D-Ribose 1-phosphate <=> D-Ribose 5-phosphate (R01057, EC 5.4.2.2, 5.4.2.7). Catalysed by phosphopentomutase: deoB (LPC_2654); phosphomannomutase / phosphoglucomutase: algC.
- UMP <=> UTP. UTP + H2O <=> UMP + Diphosphate (R00662, EC 3.6.1.-). Catalysed by nucleoside triphosphate pyrophosphatase: LPC_1522.
- UMP <=> Uridine. UMP + H2O <=> Uridine + Orthophosphate (R00963, EC 3.1.3.5). Catalysed by 5'-nucleotidase: LPC_0460; 5'/3'-nucleotidase: surE.
- UMP <=> Uracil. UMP + Diphosphate <=> Uracil + 5-Phospho-alpha-D-ribose 1-diphosphate (R00966, EC 2.4.2.9). Catalysed by uracil phosphoribosyltransferase: upp (LPC_1712).
- UMP <=> Uridine. UTP + Uridine <=> UDP + UMP (R00967). Catalysed by uridine kinase: udk.
- UMP <=> Uridine. GTP + Uridine <=> GDP + UMP (R00968, EC 2.7.1.48). Catalysed by uridine kinase: udk.
- UMP <=> Uridine. ITP + Uridine <=> IDP + UMP (R00970). Catalysed by uridine kinase: udk.
- UMP <=> Uridine. dGTP + Uridine <=> dGDP + UMP (R01880). Catalysed by uridine kinase: udk.
- UMP <=> Uridine. dTTP + Uridine <=> dTDP + UMP (R02097). Catalysed by uridine kinase: udk.
- UMP <=> Uridine. dCTP + Uridine <=> dCDP + UMP (R02327). Catalysed by uridine kinase: udk.
- UMP <=> Uridine. dUTP + Uridine <=> dUDP + UMP (R02332). Catalysed by uridine kinase: udk.
- Thiamin diphosphate <=> Thiamin monophosphate. Thiamin diphosphate + H2O <=> Thiamin monophosphate + Orthophosphate (R00615, EC 3.6.1.-). Catalysed by ribosome biogenesis GTPase / thiamine phosphate phosphatase: engC.
- Thiamin diphosphate <=> Thiamin triphosphate. Thiamin diphosphate + ADP <=> Thiamin triphosphate + AMP (R11319, EC 2.7.4.3). Catalysed by adenylate kinase: adk.
- Inositol 1-phosphate <=> myo-Inositol. Inositol 1-phosphate + H2O <=> myo-Inositol + Orthophosphate (R01185, EC 3.1.3.25). Catalysed by myo-inositol-1(or 4)-monophosphatase: suhB.
- myo-Inositol <=> 2,4,6/3,5-Pentahydroxycyclohexanone. myo-Inositol + NAD+ <=> 2,4,6/3,5-Pentahydroxycyclohexanone + NADH + H+ (R01183, EC 1.1.1.18). Catalysed by myo-inositol 2-dehydrogenase / D-chiro-inositol 1-dehydrogenase: iolG (LPC_1082).
- 2,4,6/3,5-Pentahydroxycyclohexanone <=> 3D-3,5/4-Trihydroxycyclohexane-1,2-dione. 2,4,6/3,5-Pentahydroxycyclohexanone <=> 3D-3,5/4-Trihydroxycyclohexane-1,2-dione + H2O (R02782, EC 4.2.1.44). Catalysed by inosose dehydratase: iolE (LPC_1079).
- 3D-3,5/4-Trihydroxycyclohexane-1,2-dione <=> 5-Deoxy-D-glucuronate. 3D-3,5/4-Trihydroxycyclohexane-1,2-dione + H2O <=> 5-Deoxy-D-glucuronate (R08603, EC 3.7.1.22). Catalysed by 3D-(3,5/4)-trihydroxycyclohexane-1,2-dione acylhydrolase (decyclizing): iolD (LPC_1080).
- Menaquinone <=> Menaquinol. Menaquinone + H+ + NADH <=> Menaquinol + NAD+ (R02964, EC 1.6.5.2). Catalysed by NAD(P)H dehydrogenase (quinone): wrbA (LPC_2648).
- 2-Polyprenyl-6-methoxyphenol <=> 2-Polyprenyl-6-methoxy-1,4-benzoquinone. 2-Polyprenyl-6-methoxyphenol + Oxygen <=> 2-Polyprenyl-6-methoxy-1,4-benzoquinone + H2O (R08773, EC 1.14.13.-). Catalysed by 2-octaprenyl-6-methoxyphenol hydroxylase: ubiH.
- 2-Polyprenyl-6-methoxy-1,4-benzoquinone <=> 2-Polyprenyl-3-methyl-6-methoxy-1,4-benzoquinone. 2-Polyprenyl-6-methoxy-1,4-benzoquinone + S-Adenosyl-L-methionine <=> 2-Polyprenyl-3-methyl-6-methoxy-1,4-benzoquinone + S-Adenosyl-L-homocysteine (R08774). Catalysed by demethylmenaquinone methyltransferase / 2-methoxy-6-polyprenyl-1,4-benzoquinol methylase: ubiE.
- 2-Polyprenyl-3-methyl-6-methoxy-1,4-benzoquinone <=> 2-Polyprenyl-3-methyl-5-hydroxy-6-methoxy-1,4-benzoquinone. 2-Polyprenyl-3-methyl-6-methoxy-1,4-benzoquinone + Reduced acceptor + Oxygen <=> 2-Polyprenyl-3-methyl-5-hydroxy-6-methoxy-1,4-benzoquinone + Acceptor + H2O (R08775, EC 1.14.13.-). Catalysed by 3-demethoxyubiquinol 3-hydroxylase: LPC_0029.
- Links Ubiquinol and Ubiquinone. 2 Ubiquinol + Oxygen + 4 H+ <=> 2 Ubiquinone + 2 H2O + 4 H+ (R11325, EC 7.1.1.7). Catalysed by cytochrome bd ubiquinol oxidase subunit I: qxtA (LPC_0274), cydA (LPC_0670); cytochrome bd ubiquinol oxidase subunit II: LPC_0275, cydB (LPC_0671).
- meso-2,6-Diaminoheptanedioate <=> UDP-N-acetylmuramoyl-L-alanyl-gamma-D-glutamyl-meso-2,6-diaminopimelate. ATP + UDP-N-acetylmuramoyl-L-alanyl-D-glutamate + meso-2,6-Diaminoheptanedioate <=> ADP + Orthophosphate + UDP-N-acetylmuramoyl-L-alanyl-gamma-D-glutamyl-meso-2,6-diaminopimelate (R02788, EC 6.3.2.13). Catalysed by UDP-N-acetylmuramoyl-L-alanyl-D-glutamate--2,6-diaminopimelate ligase: murE (LPC_2374).
- UDP-N-acetylmuramoyl-L-alanyl-gamma-D-glutamyl-meso-2,6-diaminopimelate <=> UDP-N-acetylmuramoyl-L-alanyl-D-glutamyl-6-carboxy-L-lysyl-D-alanyl-D-alanine. ATP + UDP-N-acetylmuramoyl-L-alanyl-gamma-D-glutamyl-meso-2,6-diaminopimelate + D-Alanyl-D-alanine <=> ADP + Orthophosphate + UDP-N-acetylmuramoyl-L-alanyl-D-glutamyl-6-carboxy-L-lysyl-D-alanyl-D-alanine (R04617, EC 6.3.2.10). Catalysed by UDP-N-acetylmuramoyl-tripeptide--D-alanyl-D-alanine ligase: murF (LPC_0523).
- UDP-N-acetylmuramoyl-L-alanyl-D-glutamyl-6-carboxy-L-lysyl-D-alanyl-D-alanine <=> Undecaprenyl-diphospho-N-acetylmuramoyl-L-alanyl-D-glutamyl-meso-2,6-diaminopimeloyl-D-alanyl-D-alanine. UDP-N-acetylmuramoyl-L-alanyl-D-glutamyl-6-carboxy-L-lysyl-D-alanyl-D-alanine + di-trans,poly-cis-Undecaprenyl phosphate <=> UMP + Undecaprenyl-diphospho-N-acetylmuramoyl-L-alanyl-D-glutamyl-meso-2,6-diaminopimeloyl-D-alanyl-D-alanine (R05630, EC 2.7.8.13). Catalysed by phospho-N-acetylmuramoyl-pentapeptide-transferase: mraY (LPC_0524).
- Undecaprenyl-diphospho-N-acetylmuramoyl-L-alanyl-D-glutamyl-meso-2,6-diaminopimeloyl-D-alanyl-D-alanine <=> Undecaprenyl-diphospho-N-acetylmuramoyl-(N-acetylglucosamine)-L-alanyl-D-glutamyl-meso-2,6-diaminopimeloyl-D-alanyl-D-alanine. Undecaprenyl-diphospho-N-acetylmuramoyl-L-alanyl-D-glutamyl-meso-2,6-diaminopimeloyl-D-alanyl-D-alanine + UDP-N-acetyl-alpha-D-glucosamine <=> Undecaprenyl-diphospho-N-acetylmuramoyl-(N-acetylglucosamine)-L-alanyl-D-glutamyl-meso-2,6-diaminopimeloyl-D-alanyl-D-alanine + UDP (R05032, EC 2.4.1.227). Catalysed by UDP-N-acetylglucosamine--N-acetylmuramyl-(pentapeptide) pyrophosphoryl-undecaprenol N-acetylglucosamine transferase: LPC_2487.
- alpha,alpha-Trehalose <=> D-Glucose. alpha,alpha-Trehalose + H2O <=> 2 D-Glucose (R00010, EC 3.2.1.28). Catalysed by alpha,alpha-trehalase: LPC_1327.
- (Indol-3-yl)acetamide <=> Indole-3-acetate. (Indol-3-yl)acetamide + H2O <=> Indole-3-acetate + Ammonia (R03096, EC 3.5.1.4). Catalysed by amidase: LPC_1824, amiC.
- 3-Hydroxyanthranilate <=> Cinnavalininate. 2 3-Hydroxyanthranilate + 4 Oxygen <=> Cinnavalininate + 2 Superoxide + 2 Hydrogen peroxide + 2 H+ (R02670, EC 1.11.1.21). Catalysed by catalase-peroxidase: katG, katB.
- Nicotinate D-ribonucleotide <=> Nicotinate. Nicotinate D-ribonucleotide + Diphosphate + ADP + Orthophosphate <=> Nicotinate + 5-Phospho-alpha-D-ribose 1-diphosphate + ATP + H2O + H+ (R01724, EC 6.3.4.21). Catalysed by nicotinate phosphoribosyltransferase: pncB (LPC_0346).
- Nicotinate <=> Nicotinamide. Nicotinamide + H2O <=> Nicotinate + Ammonia (R01268, EC 3.5.1.19). Catalysed by nicotinamidase/pyrazinamidase: pncA (LPC_0347).
- Nicotinate D-ribonucleotide <=> Nicotinate D-ribonucleoside. Nicotinate D-ribonucleotide + H2O <=> Nicotinate D-ribonucleoside + Orthophosphate (R03346, EC 3.1.3.5). Catalysed by 5'-nucleotidase: LPC_0460; 5'/3'-nucleotidase: surE.
- Nicotinate D-ribonucleoside <=> Nicotinate. Nicotinate D-ribonucleoside + Orthophosphate <=> Nicotinate + alpha-D-Ribose 1-phosphate + H+ (R02295, EC 2.4.2.1). Catalysed by purine-nucleoside phosphorylase: xapA.
- NAD+ <=> NADP+. ATP + NAD+ <=> ADP + NADP+ (R00104, EC 2.7.1.23). Catalysed by NAD+ kinase: LPC_3110.
- NAD+ <=> NADP+. NADPH + NAD+ + H+ <=> NADP+ + NADH + H+ (R13176, EC 7.1.1.1). Catalysed by proton-translocating NAD(P)+ transhydrogenase subunit alpha: pntA (LPC_2416), pnaB (LPC_2417); proton-translocating NAD(P)+ transhydrogenase subunit beta: pntB (LPC_2418).
- dGDP <=> dGTP. dGTP + Pyruvate <=> dGDP + Phosphoenolpyruvate (R01858, EC 2.7.1.40). Catalysed by pyruvate kinase: pykA.
- dGDP <=> dGMP. ATP + dGMP <=> ADP + dGDP (R02090, EC 2.7.4.8). Catalysed by guanylate kinase: gmk.
- dCDP <=> dCMP. ATP + dCMP <=> ADP + dCDP (R01665, EC 2.7.4.25). Catalysed by CMP/dCMP kinase: cmk.
- 4-Methyl-2-oxopentanoate <=> L-Leucine. L-Leucine + H2O + NAD+ <=> 4-Methyl-2-oxopentanoate + Ammonia + NADH + H+ (R01088, EC 1.4.1.9). Catalysed by leucine dehydrogenase: LPC_1745.
- Links Enzyme N6-(lipoyl)lysine + 4-Methyl-2-oxopentanoate and [Dihydrolipoyllysine-residue (2-methylpropanoyl)transferase] S-(3-methylbutanoyl)dihydrolipoyllysine. 4-Methyl-2-oxopentanoate + Enzyme N6-(lipoyl)lysine <=> [Dihydrolipoyllysine-residue (2-methylpropanoyl)transferase] S-(3-methylbutanoyl)dihydrolipoyllysine + CO2 (R01702, EC 1.2.4.4). Catalysed by 2-oxoisovalerate dehydrogenase E1 component subunit alpha: odpA; 2-oxoisovalerate dehydrogenase E1 component subunit beta: odpB; 2-oxoisovalerate dehydrogenase E1 component: LPC_0566.
- L-Alanine <=> Pyruvate. L-Alanine + NAD+ + H2O <=> Pyruvate + Ammonia + NADH + H+ (R00396, EC 1.4.1.1). Catalysed by alanine dehydrogenase: ald (LPC_2367).
- L-Alanine <=> D-Alanine (R00401, EC 5.1.1.1). Catalysed by alanine racemase: LPC_2554.
- Formate <=> CO2. Formate + NAD+ <=> H+ + CO2 + NADH (R00519, EC 1.17.1.9). Catalysed by formate dehydrogenase: LPC_0360.
- 4-Guanidinobutanamide <=> 4-Guanidinobutanoate. 4-Guanidinobutanamide + H2O <=> 4-Guanidinobutanoate + Ammonia (R03180, EC 3.5.1.4). Catalysed by amidase: LPC_1824, amiC.
